One subsystem of Gut microbiome atlas model msp_0259, a genome-scale metabolic model of Coprococcus comes (metagenomic species pangenome msp_0259): 10 reactions.
The model file names no subsystems; reactions are grouped by the subsystem or pathway that their identifiers have in BiGG, VMH, KEGG or MetaCyc, so a group may be only a fragment of its pathway.

- H+ + Oxalosuccinate -> CO2 + 2-Oxoglutarate in the cytosol. Oxalosuccinate:NADP+ oxidoreductase (decarboxylating) (EC 1.1.1.42), no gene assigned.
- CoA + 2-Oxoglutarate + 2 Oxidizedferredoxin -> CO2 + 2 H+ + Succinyl-CoA + 2 Reducedferredoxin in the cytosol. 2-oxoglutarate:ferredoxin oxidoreductase (decarboxylating) (EC 1.2.7.3), no gene assigned.
- NAD + L-Malate <-> NADH + Oxaloacetate + H+ in the cytosol. (S)-malate:NAD+ oxidoreductase (EC 1.1.1.37), no gene assigned.
- ATP + Pyruvate + H2CO3 <-> ADP + Phosphate + Oxaloacetate + H+ in the cytosol. Pyruvate:carbon-dioxide ligase (ADP-forming) (EC 6.4.1.1), no gene assigned.
- H2O + Acetyl-CoA + Oxaloacetate -> CoA + H+ + Citrate in the cytosol. Citrate oxaloacetate-lyase ((pro-3S)-CH2COO- -> acetyl-CoA) (EC 2.3.3.1, 2.3.3.3, 4.1.3.7), no gene assigned.
- Citrate <-> H2O + cis-Aconitate in the cytosol. citrate hydro-lyase (EC 4.2.1.3, 4.2.1.4), no gene assigned.
- Isocitrate <-> H2O + cis-Aconitate in the cytosol. isocitrate hydro-lyase (EC 4.2.1.3), no gene assigned.
- L-Malate <-> H2O + Fumarate in the cytosol. (S)-Malate hydro-lyase (EC 4.2.1.2), no gene assigned.
- Succinate + Q <-> Fumarate + QH2 in the cytosol. Succinate:ubiquinone oxidoreductase (EC 1.3.5.1), no gene assigned.
- NADPH + H+ + Oxalosuccinate -> NADP + Isocitrate in the cytosol. Isocitrate:NADP+ oxidoreductase (decarboxylating) (EC 1.1.1.42), no gene assigned.

Subsystem: Citrate cycle (TCA cycle)